One subsystem of model_spneumoniaeR6 (BioSystemsUM/biomeneco), a genome-scale metabolic model of an organism or community that the file does not name: 6 reactions and 8 genes.

1. D-Mannose6-phosphate<=>beta-D-Fructose6-phosphate, EC 5.3.1.8
   D-Mannose 6-phosphate <=> beta-D-Fructose 6-phosphate  (inlasmic)
   Genes: pmi

2. ATP+beta-D-Fructose6-phosphate=>ADP+beta-D-Fructose1,6-bisphosphate, EC 2.7.1.11
   beta-D-Fructose 6-phosphate + ATP => ADP + beta-D-Fructose 1,6-bisphosphate  (inlasmic)
   Genes: pfkA or fruB or lacC

3. beta-D-Fructose1,6-bisphosphate<=>Glyceronephosphate+D-Glyceraldehyde3-phosphate, EC 4.1.2.13
   beta-D-Fructose 1,6-bisphosphate <=> D-Glyceraldehyde 3-phosphate + Glycerone phosphate  (inlasmic)
   Genes: fba

4. D-Glyceraldehyde3-phosphate<=>Glyceronephosphate, EC 5.3.1.1
   D-Glyceraldehyde 3-phosphate <=> Glycerone phosphate  (inlasmic)
   Genes: tpiA

5. D-Mannitol1-phosphate+NAD+<=>beta-D-Fructose6-phosphate+NADH+H+, EC 1.1.1.17
   D-Mannitol 1-phosphate + NAD+ <=> NADH + H+ + beta-D-Fructose 6-phosphate  (inlasmic)
   Genes: mtlD

6. ATP+beta-D-Fructose=>ADP+beta-D-Fructose6-phosphate, EC 2.7.1.1, 2.7.1.4
   beta-D-Fructose + ATP => beta-D-Fructose 6-phosphate + ADP  (inlasmic)
   Genes: scrK

Subsystem: Fructose and mannose metabolism